AGORA2 Mycobacterium abscessus 5S 0422: Biotin metabolism
Organism: Mycobacterium abscessus 5S 0422
7 reactions and 5 genes.
Reactions are grouped by the subsystem they have in other AGORA2 strains.

1. 8-amino-7-oxononanoate synthase, EC 2.3.1.47
   L-alanine + proton + Pimeloyl-CoA ⇌ 8-Amino-7-oxononanoate + Carbon dioxide + Coenzyme A  (cytoplasm)

2. adenosylmethionine-8-amino-7-oxononanoate transaminase, EC 2.6.1.62
   8-Amino-7-oxononanoate + S-Adenosyl-L-methionine ⇌ S-Adenosyl-4-methylthio-2-oxobutanoate + 7,8-Diaminononanoate  (cytoplasm)
   Genes: 1001731.3.2460.peg

3. dethiobiotin synthase, EC 6.3.3.3
   ATP + Carbon dioxide + 7,8-Diaminononanoate → ADP + Dethiobiotin + 3 proton + hydrogenphosphate  (cytoplasm)
   Genes: 1001731.3.2458.peg

4. Biotin synthase, EC 2.8.1.6
   S-Adenosyl-L-methionine + Dethiobiotin + Sulfur → Biotin + 5-Deoxyadenosine + proton + L-methionine  (cytoplasm)
   Genes: 1001731.3.2456.peg

5. Biotin sulfoxide reductase, EC 1.-.-.-
   d-biotin d-sulfoxide + proton + Nicotinamide adenine dinucleotide - reduced → Biotin + Water + Nicotinamide adenine dinucleotide  (cytoplasm)
   Genes: HK05_RS10535

6. Biotin sulfoxide reductase, EC 1.-.-.-
   d-biotin d-sulfoxide + proton + Nicotinamide adenine dinucleotide phosphate - reduced → Biotin + Water + Nicotinamide adenine dinucleotide phosphate  (cytoplasm)
   Genes: HK05_RS10535

7. biotin-carboxyl-carrier-protein:carbon-dioxide ligase (ADP-forming), EC 6.3.4.14
   Holocarboxylase (biotin covalent bound to Lys residue of apoC) + ATP + Bicarbonate ⇌ ADP + Carboxybiotin-carboxyl-carrier protein + proton + hydrogenphosphate  (cytoplasm)
   Genes: HK05_RS06090 and unknown genes and HK05_RS06090

Genes: 1001731.3.2460.peg, HK05_RS10535, HK05_RS06090, 1001731.3.2456.peg, 1001731.3.2458.peg